Cardiolipin Biosynthesis CL(15:0/i-15:0/i-18:0/24:0) (SMP0663571)

Organism: Rattus norvegicus
Category: Metabolite Pathway / Metabolic
Propagated by homology from SMP0223058

Description:
Cardiolipin (CL) is an important component of the inner mitochondrial membrane where it constitutes about 20% of the total lipid composition. It is essential for the optimal function of numerous enzymes that are involved in mitochondrial energy metabolism (Wikipedia). Cardiolipin biosynthesis occurs mainly in the mitochondria, but there also exists an alternative synthesis route for CDP-diacylglycerol that takes place in the endoplasmic reticulum. This second route may supplement this pathway. All membrane-localized enzymes are coloured dark green in the image. First, dihydroxyacetone phosphate (or glycerone phosphate) from glycolysis is used by the cytosolic enzyme glycerol-3-phosphate dehydrogenase [NAD(+)] to synthesize sn-glycerol 3-phosphate. Second, the mitochondrial outer membrane enzyme glycerol-3-phosphate acyltransferase esterifies an acyl-group to the sn-1 position of sn-glycerol 3-phosphate to form 1-acyl-sn-glycerol 3-phosphate (lysophosphatidic acid or LPA). Third, the enzyme 1-acyl-sn-glycerol-3-phosphate acyltransferase converts LPA into phosphatidic acid (PA or 1,2-diacyl-sn-glycerol 3-phosphate) by esterifying an acyl-group to the sn-2 position of the glycerol backbone. PA is then transferred to the inner mitochondrial membrane to continue cardiolipin synthesis. Fourth, magnesium-dependent phosphatidate cytidylyltransferase catalyzes the conversion of PA into CDP-diacylglycerol. Fifth, CDP-diacylglycerol--glycerol-3-phosphate 3-phosphatidyltransferase synthesizes phosphatidylglycerophosphate (PGP). Sixth, phosphatidylglycerophosphatase and protein-tyrosine phosphatase dephosphorylates PGP to form phosphatidylglycerol (PG). Last, cardiolipin synthase catalyzes the synthesis of cardiolipin by transferring a phosphatidyl group from a second CDP-diacylglycerol to PG. It requires a divalent metal cation cofactor.

References:
PMID 15057822, PMID 22673903, PMID 15489334, PMID 15632090